streptomycin biosynthesis in an organism or community that the file does not name
Subsystem of Pelethosoma_sp944332155_corn_gapFilled_adapted (ParkinsonLab/Chicken_microbiome), a genome-scale metabolic model of an organism or community that the file does not name. It holds 5 reactions and 1 gene.

reaction | equation | compartment | EC | gene rule | PMID
alpha-D-Glucose 1-phosphate 1,6-phosphomutase | Glucose-1-phosphate <-> D-glucose-6-phosphate | cytosol | 5.4.2.2, 2.7.5.1 | k141_224_19053_17740 | -
D-Ribose 1,5-phosphomutase | Ribose 1-phosphate <-> ribose-5-phosphate | cytosol | 5.4.2.2, 2.7.5.1 | k141_224_19053_17740 | -
alpha-D-Hexose 1-phosphate 1,6-phosphomutase | alpha-D-Hexose 1-phosphate <-> alpha-D-Hexose 6-phosphate | cytosol | 5.4.2.2, 2.7.5.1 | k141_224_19053_17740 | -
alpha-D-glucose 1,6-phosphomutase | Glucose-1-phosphate <-> beta-D-Glucose 6-phosphate | cytosol | 5.4.2.2, 2.7.5.1 | k141_224_19053_17740 | -
D-Ribose 1,5-phosphomutase | Ribose 1-phosphate <-> alpha-D-Ribose 5-phosphate | cytosol | 5.4.2.2, 2.7.5.1 | k141_224_19053_17740 | -